A KEGG organism pathway
Organism: Myxococcus sp. SDU36 (Prokaryotes > Bacteria > Myxococcota > Myxococcus)
Genes are placed on KEGG's reference pathway by orthology. The organism may not use every step.
Only part of this genome's gene assignments is listed here.

Genes:
  rpoB (KGD87_04510): DNA-directed RNA polymerase subunit beta [K03043; EC 2.7.7.6]
  rpoC (KGD87_04515): DNA-directed RNA polymerase subunit beta' [K03046; EC 2.7.7.6]
  rpoZ (KGD87_13990): DNA-directed RNA polymerase subunit omega [K03060; EC 2.7.7.6]

Name of this pathway: RNA polymerase - Myxococcus sp. SDU36
KEGG pathway myk03020
Class: Genetic Information Processing > Transcription
